A KEGG organism pathway
Organism: Pseudoalteromonas sp. LC2018020214 (Prokaryotes > Bacteria > other Gammaproteobacteria > Pseudoalteromonas)
Projected from a reference pathway through KEGG orthologs, so not all of it need apply to this organism.

Reaction sequence 1:
1) Oxaloacetate => Phosphoenolpyruvate. ATP + Oxaloacetate <=> ADP + Phosphoenolpyruvate + CO2 (R00341, EC 4.1.1.49). Catalysed by phosphoenolpyruvate carboxykinase (ATP): JG479_01315.
2) Phosphoenolpyruvate <=> 2-Phospho-D-glycerate. 2-Phospho-D-glycerate <=> Phosphoenolpyruvate + H2O (R00658, EC 4.2.1.11). Catalysed by enolase 1/2/3: eno (JG479_04260).
3) 2-Phospho-D-glycerate <=> 3-Phospho-D-glycerate (R01518, EC 5.4.2.12). Catalysed by 2,3-bisphosphoglycerate-independent phosphoglycerate mutase: gpmM (JG479_14445).
4) 3-Phospho-D-glycerate <=> 3-Phospho-D-glyceroyl phosphate. ATP + 3-Phospho-D-glycerate <=> ADP + 3-Phospho-D-glyceroyl phosphate (R01512, EC 2.7.2.3). Catalysed by phosphoglycerate kinase: JG479_12975.
5) 3-Phospho-D-glyceroyl phosphate <=> D-Glyceraldehyde 3-phosphate. D-Glyceraldehyde 3-phosphate + Orthophosphate + NAD+ <=> 3-Phospho-D-glyceroyl phosphate + NADH + H+ (R01061, EC 1.2.1.12). Catalysed by glyceraldehyde 3-phosphate dehydrogenase (phosphorylating): JG479_05935, gap (JG479_07080).
6) D-Glyceraldehyde 3-phosphate <=> Glycerone phosphate (R01015, EC 5.3.1.1). Catalysed by triosephosphate isomerase (TIM): JG479_04930.
7) Glycerone phosphate + D-Glyceraldehyde 3-phosphate <=> D-Fructose 1,6-bisphosphate. D-Fructose 1,6-bisphosphate <=> Glycerone phosphate + D-Glyceraldehyde 3-phosphate (R01068, EC 4.1.2.13). Catalysed by fructose-bisphosphate aldolase, class II: fbaA (JG479_10430), JG479_12970.
8) D-Fructose 1,6-bisphosphate => D-Fructose 6-phosphate. D-Fructose 1,6-bisphosphate + H2O <=> D-Fructose 6-phosphate + Orthophosphate (R00762, EC 3.1.3.11). Catalysed by fructose-1,6-bisphosphatase I: JG479_10425, JG479_14060.

Reaction sequence 2:
1) Pyruvate + Thiamin diphosphate => 2-(alpha-Hydroxyethyl)thiamine diphosphate. Pyruvate + Thiamin diphosphate <=> 2-(alpha-Hydroxyethyl)thiamine diphosphate + CO2 (R00014, EC 1.2.4.1). Catalysed by pyruvate dehydrogenase E1 component: aceE (JG479_14335).
2) 2-(alpha-Hydroxyethyl)thiamine diphosphate + Enzyme N6-(lipoyl)lysine <=> [Dihydrolipoyllysine-residue acetyltransferase] S-acetyldihydrolipoyllysine + Thiamin diphosphate (R03270, EC 1.2.4.1). Catalysed by pyruvate dehydrogenase E1 component: aceE.
3) [Dihydrolipoyllysine-residue acetyltransferase] S-acetyldihydrolipoyllysine <=> Acetyl-CoA + Enzyme N6-(dihydrolipoyl)lysine. Acetyl-CoA + Enzyme N6-(dihydrolipoyl)lysine <=> CoA + [Dihydrolipoyllysine-residue acetyltransferase] S-acetyldihydrolipoyllysine (R02569, EC 2.3.1.12). Catalysed by pyruvate dehydrogenase E2 component (dihydrolipoyllysine-residue acetyltransferase): aceF (JG479_14330).
Alternative to steps 1-3: Pyruvate => Acetyl-CoA. Pyruvate + CoA + NAD+ <=> Acetyl-CoA + CO2 + NADH + H+ (R00209, EC 1.2.1.104). Catalysed by pyruvate dehydrogenase E1 component: aceE; dihydrolipoyl dehydrogenase: JG479_04340, lpdA (JG479_14325); pyruvate dehydrogenase E2 component (dihydrolipoyllysine-residue acetyltransferase): aceF.
4) Enzyme N6-(dihydrolipoyl)lysine <=> Enzyme N6-(lipoyl)lysine. Enzyme N6-(dihydrolipoyl)lysine + NAD+ <=> Enzyme N6-(lipoyl)lysine + NADH + H+ (R07618, EC 1.8.1.4). Catalysed by dihydrolipoyl dehydrogenase: JG479_04340, lpdA.

Reaction sequence 3 (genes listed for only part of it):
1) alpha-D-Glucose => alpha-D-Glucose 6-phosphate. ATP + alpha-D-Glucose <=> ADP + alpha-D-Glucose 6-phosphate (R01786, EC 2.7.1.2). Catalysed by glucokinase: glk (JG479_07060).
2) alpha-D-Glucose 6-phosphate <=> D-Fructose 6-phosphate (R13199, EC 5.3.1.9). Catalysed by glucose-6-phosphate isomerase: pgi (JG479_10185).
3) D-Fructose 6-phosphate => D-Fructose 1,6-bisphosphate. Reaction R00756 or R05805. No gene is listed for this step.
4) D-Fructose 1,6-bisphosphate <=> Glycerone phosphate + D-Glyceraldehyde 3-phosphate. Reaction R01068 (fbaA, JG479_12970), as in step 7 of reaction sequence 1.
5) Glycerone phosphate <=> D-Glyceraldehyde 3-phosphate. Reaction R01015 (JG479_04930), as in step 6 of reaction sequence 1.
6) D-Glyceraldehyde 3-phosphate <=> 3-Phospho-D-glyceroyl phosphate. Reaction R01061 (JG479_05935, gap), as in step 5 of reaction sequence 1.
7) 3-Phospho-D-glyceroyl phosphate <=> 3-Phospho-D-glycerate. Reaction R01512 (JG479_12975), as in step 4 of reaction sequence 1.
8) 3-Phospho-D-glycerate <=> 2-Phospho-D-glycerate. Reaction R01518 (gpmM), as in step 3 of reaction sequence 1.
9) 2-Phospho-D-glycerate <=> Phosphoenolpyruvate. Reaction R00658 (eno), as in step 2 of reaction sequence 1.
10) Phosphoenolpyruvate => Pyruvate. ATP + Pyruvate <=> ADP + Phosphoenolpyruvate (R00200, EC 2.7.1.40). Catalysed by pyruvate kinase: pyk (JG479_07310).

Further reactions:
alpha-D-Glucose <=> beta-D-Glucose (R01602, EC 5.1.3.3). Catalysed by aldose 1-epimerase: JG479_00905, JG479_08935.
beta-D-Glucose => beta-D-Glucose 6-phosphate. ATP + beta-D-Glucose <=> ADP + beta-D-Glucose 6-phosphate (R01600, EC 2.7.1.2). Catalysed by glucokinase: glk.
alpha-D-Glucose 6-phosphate <=> beta-D-Glucose 6-phosphate (R02739, EC 5.1.3.15, 5.3.1.9). Catalysed by glucose-6-phosphate 1-epimerase: JG479_16260; glucose-6-phosphate isomerase: pgi.
alpha-D-Glucose 6-phosphate <=> beta-D-Fructose 6-phosphate (R02740, EC 5.3.1.9). Catalysed by glucose-6-phosphate isomerase: pgi.
Pyruvate <=> Phosphoenolpyruvate. ATP + Pyruvate + H2O <=> AMP + Phosphoenolpyruvate + Orthophosphate (R00199, EC 2.7.9.2). Catalysed by pyruvate, water dikinase: ppsA (JG479_16770).
Acetate => Acetyl-CoA. ATP + Acetate + CoA <=> AMP + Diphosphate + Acetyl-CoA (R00235, EC 6.2.1.1). Catalysed by acetyl-CoA synthetase: acs (JG479_12355).
Acetaldehyde <=> Acetate. Acetaldehyde + NAD+ + H2O <=> Acetate + NADH + H+ (R00710, EC 1.2.1.3). Catalysed by aldehyde dehydrogenase (NAD+): JG479_09495.
Ethanol <=> Acetaldehyde. Ethanol + NADP+ <=> Acetaldehyde + NADPH + H+ (R00746, EC 1.1.1.2). Catalysed by alcohol dehydrogenase (NADP+): JG479_11945.
Ethanol <=> Acetaldehyde. Ethanol + NAD+ <=> Acetaldehyde + NADH + H+ (R00754, EC 1.1.1.1). Catalysed by S-(hydroxymethyl)glutathione dehydrogenase / alcohol dehydrogenase: JG479_07210; alcohol dehydrogenase, propanol-preferring: adhP (JG479_17010).
D-Glucose 1-phosphate <=> alpha-D-Glucose 6-phosphate (R00959, EC 5.4.2.2). Catalysed by phosphoglucomutase: JG479_08285.
D-Glucose => alpha-D-Glucose 6-phosphate. Protein N(pi)-phospho-L-histidine + D-Glucose <=> Protein histidine + alpha-D-Glucose 6-phosphate (R02738, EC 2.7.1.199). Catalysed by sugar PTS system EIIA component: JG479_06920.
Salicin => Salicin 6-phosphate. Protein N(pi)-phospho-L-histidine + Salicin <=> Protein histidine + Salicin 6-phosphate (R04394, EC 2.7.1.-). Catalysed by sugar PTS system EIIA component: JG479_06920.
Arbutin => Arbutin 6-phosphate. Protein N(pi)-phospho-L-histidine + Arbutin <=> Protein histidine + Arbutin 6-phosphate (R05132, EC 2.7.1.-). Catalysed by sugar PTS system EIIA component: JG479_06920.

Name of this pathway: Glycolysis / Gluconeogenesis - Pseudoalteromonas sp. LC2018020214
KEGG pathway pslc00010
Class: Metabolism > Carbohydrate metabolism

Modules complete in this genome:
Glycolysis, core module involving three-carbon compounds (M00002)
Gluconeogenesis, oxaloacetate => fructose-6P (M00003)
Pyruvate oxidation, pyruvate => acetyl-CoA (M00307)
